One subsystem of 1432_or_mb1_mdr_rdr_dp_mb2_lib_bz_fix (JorgeAEP/JorgeEspejel_MasterThesis), a genome-scale metabolic model of an organism or community that the file does not name: 4 reactions and 4 genes.
The model file names no subsystems; reactions are grouped by the subsystem or pathway that their identifiers have in BiGG, VMH, KEGG or MetaCyc, so a group may be only a fragment of its pathway.

1. Dihydropyrimidinase (5,6-dihydrouracil), EC 3.5.2.2
   5,6-dihydrouracil + H2O → N-Carbamoyl-beta-alanine + H+  (cytosol)
   Genes: KOCFGI_02243 or KOCFGI_03260

2. Dihydropyrimidinase (dihydrothymine), EC 3.5.2.2
   5,6-Dihydrothymine + H2O → 3-Ureidoisobutyrate + H+  (cytosol)
   Genes: KOCFGI_02243 or KOCFGI_03260

3. Dihydrouracil dehydrogenase (NADP), EC 1.3.1.2
   5,6-dihydrouracil + NADP+ ⇌ H+ + NADPH + Uracil  (cytosol)
   Genes: KOCFGI_02233 and KOCFGI_02234

4. Dihydrothymin dehydrogenase (NADP), EC 1.3.1.2
   5,6-Dihydrothymine + NADP+ ⇌ H+ + NADPH + Thymine  (cytosol)
   Genes: KOCFGI_02233 and KOCFGI_02234

Genes: KOCFGI_02243, KOCFGI_03260, KOCFGI_02233, KOCFGI_02234

Subsystem: Pyrimidine catabolism